Glycerophospholipid metabolism - Achromobacter xylosoxidans NCTC10807
KEGG pathway axx00564
Organism: Achromobacter xylosoxidans NCTC10807 (Prokaryotes > Bacteria > Betaproteobacteria > Achromobacter)
The steps and any description are KEGG's general ones. This genome's genes are matched to them by orthology.
Class: Metabolism > Lipid metabolism

## Phosphatidylethanolamine (PE) biosynthesis, PA => PS => PE (module M00093, complete in this genome)
1) Phosphatidate => CDP-diacylglycerol. CTP + Phosphatidate <=> Diphosphate + CDP-diacylglycerol (R01799, EC 2.7.7.41). Catalysed by phosphatidate cytidylyltransferase: cdsA (ERS451415_02485).
2) CDP-diacylglycerol => Phosphatidylserine. CDP-diacylglycerol + L-Serine <=> CMP + Phosphatidylserine (R01800, EC 2.7.8.8). Catalysed by CDP-diacylglycerol---serine O-phosphatidyltransferase: ERS451415_01281.
3) Phosphatidylserine => Phosphatidylethanolamine. Phosphatidylserine <=> Phosphatidylethanolamine + CO2 (R02055, EC 4.1.1.65). Catalysed by phosphatidylserine decarboxylase: psd (ERS451415_02766).

## Further reactions
- 1,2-Diacyl-sn-glycerol => Phosphatidate. ATP + 1,2-Diacyl-sn-glycerol <=> ADP + Phosphatidate (R02240, EC 2.7.1.107). Catalysed by diacylglycerol kinase (ATP): dgkA (ERS451415_05319).
- Phosphatidylcholine => Choline phosphate + 1,2-Diacyl-sn-glycerol. Phosphatidylcholine + H2O <=> 1,2-Diacyl-sn-glycerol + Choline phosphate (R01312, EC 3.1.4.3). Catalysed by phospholipase C: plcN_3 (ERS451415_02376), plcN_2 (ERS451415_01888), plcN_1 (ERS451415_01415), plcN_4 (ERS451415_05203).
- Phosphatidylcholine => 2-Acyl-sn-glycero-3-phosphocholine. Phosphatidylcholine + H2O <=> 2-Acyl-sn-glycero-3-phosphocholine + Fatty acid (R01316, EC 3.1.1.32). Catalysed by cGAMP-activated phospholipase: ERS451415_03387.
- sn-Glycero-3-phosphocholine => sn-Glycerol 3-phosphate + Choline. sn-Glycero-3-phosphocholine + H2O <=> Choline + sn-Glycerol 3-phosphate (R01030, EC 3.1.4.46). Catalysed by glycerophosphoryl diester phosphodiesterase: ugpQ (ERS451415_02637).
- sn-Glycerol 3-phosphate <=> Glycerone phosphate. sn-Glycerol 3-phosphate + NAD+ <=> Glycerone phosphate + NADH + H+ (R00842, EC 1.1.1.94). Catalysed by glycerol-3-phosphate dehydrogenase (NAD(P)+): gpsA (ERS451415_05844).
- 1-Acyl-sn-glycerol 3-phosphate => Phosphatidate. Phosphatidate + CoA <=> 1-Acyl-sn-glycerol 3-phosphate + Acyl-CoA (R02241, EC 2.3.1.51). Catalysed by 1-acyl-sn-glycerol-3-phosphate acyltransferase: plsC_2 (ERS451415_00880), plsC_1 (ERS451415_00611).
- sn-Glycerol 3-phosphate <=> Glycerone phosphate. sn-Glycerol 3-phosphate + NADP+ <=> Glycerone phosphate + NADPH + H+ (R00844, EC 1.1.1.94). Catalysed by glycerol-3-phosphate dehydrogenase (NAD(P)+): gpsA.
- sn-Glycerol 3-phosphate <=> Glycerone phosphate. sn-Glycerol 3-phosphate + FAD <=> Glycerone phosphate + FADH2 (R00848, EC 1.1.5.3). Catalysed by glycerol-3-phosphate dehydrogenase: glpD_1 (ERS451415_02565), glpD_2 (ERS451415_03773).
- sn-Glycerol 3-phosphate => 1-Acyl-sn-glycerol 3-phosphate. Acyl phosphate + sn-Glycerol 3-phosphate <=> 1-Acyl-sn-glycerol 3-phosphate + Orthophosphate (R12241, EC 2.3.1.275). Catalysed by acyl phosphate:glycerol-3-phosphate acyltransferase: plsY (ERS451415_02621).
- Phosphatidylserine => 2-Acyl-sn-glycero-3-phosphoserine. Phosphatidylserine + H2O <=> 2-Acyl-sn-glycero-3-phosphoserine + Fatty acid (R04034, EC 3.1.1.32). Catalysed by cGAMP-activated phospholipase: ERS451415_03387.
- Phosphatidylethanolamine => Ethanolamine phosphate + 1,2-Diacyl-sn-glycerol. Phosphatidylethanolamine + H2O <=> 1,2-Diacyl-sn-glycerol + Ethanolamine phosphate (R02052, EC 3.1.4.3). Catalysed by phospholipase C: plcN_3, plcN_2, plcN_1, plcN_4.
- sn-Glycero-3-phosphoethanolamine => Ethanolamine + sn-Glycerol 3-phosphate. sn-Glycero-3-phosphoethanolamine + H2O <=> Ethanolamine + sn-Glycerol 3-phosphate (R01470, EC 3.1.4.46). Catalysed by glycerophosphoryl diester phosphodiesterase: ugpQ.
- Phosphatidylethanolamine => 2-Acyl-sn-glycero-3-phosphoethanolamine. Phosphatidylethanolamine + H2O <=> 2-Acyl-sn-glycero-3-phosphoethanolamine + Fatty acid (R02054, EC 3.1.1.32). Catalysed by cGAMP-activated phospholipase: ERS451415_03387.
- CDP-diacylglycerol => Phosphatidylglycerophosphate. CDP-diacylglycerol + sn-Glycerol 3-phosphate <=> CMP + Phosphatidylglycerophosphate (R01801, EC 2.7.8.5). Catalysed by CDP-diacylglycerol---glycerol-3-phosphate 3-phosphatidyltransferase: pgsA (ERS451415_04632).
- Phosphatidylglycerophosphate => Phosphatidylglycerol. Phosphatidylglycerophosphate + H2O <=> Phosphatidylglycerol + Orthophosphate (R02029, EC 3.1.3.27). Catalysed by phosphatidylglycerophosphatase A: pgpA (ERS451415_05323).
- Phosphatidylglycerol => 1,2-Diacyl-sn-glycerol + 1,2-Diacyl-sn-glycerol. Phosphatidylglycerol + H2O <=> 1,2-Diacyl-sn-glycerol + sn-Glycerol 3-phosphate (R02027, EC 3.1.4.3). Catalysed by phospholipase C: plcN_3, plcN_2, plcN_1, plcN_4.
- Phosphatidylglycerol => Cardiolipin. 2 Phosphatidylglycerol <=> Cardiolipin + Glycerol (R07390, EC 2.7.8.-). Catalysed by cardiolipin synthase A/B: cls_1 (ERS451415_01839), ybhO_1 (ERS451415_04233), cls_2 (ERS451415_04554), ybhO_2 (ERS451415_06061).
- Phosphatidylglycerol => Cardiolipin. Phosphatidylglycerol + Phosphatidylethanolamine <=> Cardiolipin + Ethanolamine (R11062, EC 2.7.8.-). Catalysed by cardiolipin synthase C: cls_3 (ERS451415_05133).

## Modules complete in this genome
- Phosphatidylethanolamine (PE) biosynthesis, PA => PS => PE (M00093)
